One subsystem of Model Exported from COBRA Toolbox (emilpaulitz/PCM), a genome-scale metabolic model of an organism or community that the file does not name: 7 reactions and 6 genes.

1. coproporphyrinogen III oxidase d0, EC 1.3.3.3
   O2, oxygen + 2 H+, proton + Coproporphyrinogen_III → 2 H2O, water + Protoporphyrinogen_IX + 2 CO2, carbon dioxide  (chloroplast)
   Genes: ATws_4_1G12430
   KEGG R03220

2. protoporphyrinogen-IX:oxygen oxidoreductase, EC 1.3.3.4
   3 O2, oxygen + Protoporphyrinogen_IX → 3 Hydrogen peroxide + Protoporphyrin  (chloroplast)
   Genes: ATws_4_4G12190

3. protoheme ferro-lyase (protoporphyrin-forming)
   Protoporphyrin + Fe2+ → Heme + 2 H+, proton  (chloroplast)
   Genes: ATws_4_5G32550

4. protoheme ferro-lyase (protoporphyrin-forming) (reversible)
   Heme + 2 H+, proton → Protoporphyrin + Fe2+  (chloroplast)
   Genes: ATws_4_5G32550

5. coproporphyrinogen III oxidase d0, EC 1.3.3.3
   O2, oxygen + 2 H+, proton + Coproporphyrinogen_III → 2 H2O, water + Protoporphyrinogen_IX + 2 CO2, carbon dioxide  (chloroplast)
   Genes: ATws_4_4G13810
   KEGG R03220

6. uroporphyrinogen III decarboxylase d0, EC 4.1.1.37
   4 H+, proton + Uroporphyrinogen_III → Coproporphyrinogen_III + 4 CO2, carbon dioxide  (chloroplast)
   Genes: ATws_4_2G39060
   KEGG R03197

7. uroporphyrinogen III decarboxylase d0, EC 4.1.1.37
   4 H+, proton + Uroporphyrinogen_III → Coproporphyrinogen_III + 4 CO2, carbon dioxide  (chloroplast)
   Genes: ATws_4_3G23990
   KEGG R03197

Subsystem: MetaCyc:heme b biosynthesis I (aerobic)